Organism: Saccharomyces cerevisiae
Category: Metabolic

Description
The biosynthesis of cardiolipin (CL) begins in the endoplasmic reticulum. Glycerone phosphate interacts with an NADPH resulting in the release of NADP and glycerol 3-phosphate. Glycerol 3-phosphate reacts with glycerol-3-phosphate O-acyltransferase resulting in the release of 1-acyl-sn-glycerol 3-phosphate (lysophosphatidic acid or LysoPA). The resulting compound reacts with an acyl-CoA via lysophosphatidate acyltransferase, resulting in the release of a phosphatidic acid (PA or 1,2-diacyl-sn-glycerol 3-phosphate). Phosphatidic acid is transported to the mitochondrial outer membrane. Once in, it gets transported into the mitochondrial inner membrane. The phosphatidic acid reacts with cytidine triphosphate through a phosphatidate cytidyltransferase resulting in the release of a CDP-diacylglycerol (CDP-DG). The resulting compound reacts with a glycerol 3-phosphate through a CDP-diacylglycerol-glycerol-3-phosphate 3-phosphatidyltransferase resulting in the release of cytidine monophosphate and phosphatidylglycerophosphate (PGP). PGP reacts with phosphatidylglycerophosphatase GEP4 resulting in the release of phosphatidylglycerol (PG). PG reacts with a CDP-DG through a cardiolipin synthase resulting in the release of CL and cytidine monophosphate. Cardiolipin remodelling begins with the removal of an acyl chain to form 1-monolysocardiolipin (1-MLCL) via the lipase Cld1p. This is followed by the enzyme Taz1p transferring an acyl chain from a phospholipid (e.g. phosphatidylcholine) to reform cardiolipin.

Proteins
Glycerol-3-phosphate O-acyltransferase 2 (GPT2, P36148); Glycerol-3-phosphate O-acyltransferase 1 (SCT1, P32784); acyl-CoA:lyso-phospholipid acyltransferase (ALE1, Q08548); Probable 1-acyl-sn-glycerol-3-phosphate acyltransferase (SLC1, P33333); Lipase 4 (TGL4, P36165); Lysophosphatidic acid:oleoyl-CoA acyltransferase 1 (LOA1, Q06508); Lipase 5 (TGL5, Q12043); CDP-diacylglycerol--glycerol-3-phosphate 3-phosphatidyltransferase (PGS1, P25578); Phosphatidate cytidylyltransferase, mitochondrial (TAM41, P53230); Phosphatidylglycerophosphatase GEP4, mitochondrial (GEP4, P38812); Protein UPS1, mitochondrial (UPS1, Q05776); Mitochondrial distribution and morphology protein 34 (MDM34, P53083); Phosphatidate cytidylyltransferase (CDS1, P38221); Mitochondrial distribution and morphology protein 35 (MDM35, O60200); Maintenance of mitochondrial morphology protein 1 (MMM1, P41800); Mitochondrial distribution and morphology protein 10 (MDM10, P18409); Mitochondrial distribution and morphology protein 12 (MDM12, Q92328); Cardiolipin synthase (CMP-forming) (CRD1, Q07560); lipase Cldp1 (CENPK1137D_3078, N1P9W4); transacylase Taz1p (CENPK1137D_1833, N1NWI7)

Metabolites
(2E)-Hexadecenoyl-CoA; 1-MLCL(0:0/16:0/16:0/16:0); 1-palmitoylglycerol 3-phosphate; 2-MLCL(16:0/16:0/16:0/0:0); CDP-DG(15:1(11Z)/20:1(11Z)); CDP-DG(15:1(11Z)/20:1(13Z)); CL(15:1(11Z)/20:1(11Z)/15:1(11Z)/20:1(13Z)); Coenzyme A; Cytidine monophosphate; Cytidine triphosphate; Glycerol 3-phosphate; Glycerone phosphate; Hydrogen Ion; NADP; NADPH; PA(15:1(11Z)/20:1(11Z)); PG(15:1(11Z)/20:1(11Z)); PGP(15:1(11Z)/20:1(11Z)); Palmityl-CoA; Phosphate; Pyrophosphate; Water

Steps
1. Hydrogen Ion + Glycerone phosphate + NADPH => NADP + Glycerol 3-phosphate
2. (2E)-Hexadecenoyl-CoA + Glycerol 3-phosphate => Coenzyme A + 1-palmitoylglycerol 3-phosphate; catalysed by Glycerol-3-phosphate O-acyltransferase (GPT2, SCT1)
3. Palmityl-CoA + 1-palmitoylglycerol 3-phosphate => Coenzyme A + PA(15:1(11Z)/20:1(11Z)); catalysed by oleoyl-CoA: lysophosphatidate acyltransferase (LOA1, ALE1, TGL4, SLC1, TGL5)
4. Transport: PA(15:1(11Z)/20:1(11Z)) [Mitochondrial Outer Membrane] => PA(15:1(11Z)/20:1(11Z)) [Inner Membrane]; transporter: Ups1/Mdm35p heterodimer (UPS1, MDM35)
5. Transport: PA(15:1(11Z)/20:1(11Z)) [Endoplasmic Reticulum] => PA(15:1(11Z)/20:1(11Z)) [Mitochondrial Outer Membrane]; transporter: ERMES COMPLEX (MMM1, MDM12, MDM10, MDM34)
6. PA(15:1(11Z)/20:1(11Z)) + Cytidine triphosphate + Hydrogen Ion => CDP-DG(15:1(11Z)/20:1(11Z)) + Pyrophosphate; catalysed by Phosphatidate cytidylyltransferase (CDS1, TAM41); EC 2.7.7.41
7. CDP-DG(15:1(11Z)/20:1(11Z)) + Glycerol 3-phosphate => Cytidine monophosphate + PGP(15:1(11Z)/20:1(11Z)) + Hydrogen Ion; catalysed by CDP-diacylglycerol--glycerol-3-phosphate 3-phosphatidyltransferase (PGS1); EC 2.7.8.5
8. Water + PGP(15:1(11Z)/20:1(11Z)) => PG(15:1(11Z)/20:1(11Z)) + Phosphate; catalysed by Phosphatidylglycerophosphatase GEP4, mitochondrial (GEP4); EC 3.1.3.27
9. CDP-DG(15:1(11Z)/20:1(13Z)) + PG(15:1(11Z)/20:1(11Z)) => Cytidine monophosphate + Hydrogen Ion + CL(15:1(11Z)/20:1(11Z)/15:1(11Z)/20:1(13Z)); catalysed by Cardiolipin synthase (CMP-forming) (CRD1); EC 2.7.8.41
10. CL(15:1(11Z)/20:1(11Z)/15:1(11Z)/20:1(13Z)) => CL(15:1(11Z)/20:1(11Z)/15:1(11Z)/20:1(13Z)) (the change is not specified)
11. CL(15:1(11Z)/20:1(11Z)/15:1(11Z)/20:1(13Z)) => 1-MLCL(0:0/16:0/16:0/16:0); catalysed by lipase Cldp1 (CENPK1137D_3078)
12. 1-MLCL(0:0/16:0/16:0/16:0) => 2-MLCL(16:0/16:0/16:0/0:0)
13. 2-MLCL(16:0/16:0/16:0/0:0) => 2-MLCL(16:0/16:0/16:0/0:0) (the change is not specified)
14. 2-MLCL(16:0/16:0/16:0/0:0) => CL(15:1(11Z)/20:1(11Z)/15:1(11Z)/20:1(13Z)); catalysed by transacylase Taz1p (CENPK1137D_1833)

Pathway: Cardiolipin Biosynthesis CL(15:1(11Z)/20:1(11Z)/15:1(11Z)/20:1(13Z)) (SMP0011237, PW012095)